279808.8 (emmamglass/PATHGENN): Starch and sucrose metabolism
Organism: Staphylococcus haemolyticus JCSC1435
13 reactions and 16 genes.
The model file names no subsystems; reactions are grouped by the subsystem or pathway that their identifiers have in BiGG, VMH, KEGG or MetaCyc, so a group may be only a fragment of its pathway.
The model names genes by KEGG entries, such as dco:SAMEA4475696_1400. These are probably homologs, not this organism's own genes.

reaction | equation | compartment | EC | gene rule | PMID
maltose glucohydrolase | Maltose + H2O ⇌ 2 ALPHA-D-GLUCOSE | cytosol | 3.2.1.20 | dco:SAMEA4475696_1400 or sha:SH1408 | -
R06088 | H2O + Sucrose ⇌ FRUCTOSE + ALPHA-D-GLUCOSE | cytosol | 3.2.1.20, 3.2.1.26, 3.2.1.48 | dco:SAMEA4475696_1400 or sha:SH1408 or sha:SH0991 | -
Isomaltose 6-alpha-D-glucanohydrolase | Brachiose + H2O ⇌ beta-D-Glucose + ALPHA-D-GLUCOSE | cytosol | 3.2.1.10 | sha:SH0072 | -
Cellobiose Glucohydrolase | CELB + H2O ⇌ 2 beta-D-Glucose | cytosol | 3.2.1.21 | now:GBF35_11770 or mfol:DXT68_14260 | -
Alpha,Alpha-Trehalose-6-Phosphate Phosphoglucohydrolase | H2O + Trehalose 6-phosphate ⇌ ALPHA-D-GLUCOSE + 6-O-phosphonato-alpha-D-glucopyranose | cytosol | 3.2.1.122 | sha:SH2537 | -
Hexokinase | ATP + FRUCTOSE ⇌ ADP + H+ + 6-O-phosphonato-beta-D-fructofuranose | cytosol | 2.7.1.1, 2.7.1.4 | sha:SH0992 | -
UDP glucuronic epimerase | UDPglucuronate ⇌ UDPgalacturonate | cytosol | 5.1.3.6 | deo:CAY53_10930 | -
Protein-N(pai)-phosphohistidine:sugar N(pai)-phosphotransferase | Maltose + Protein N-pros-phosphohistidine ⇌ maltose-6-phosphate + Protein histidine | cytosol | 2.7.1.69 | sha:SH0358 or sha:SH1484 or shh:ShL2_00632 | -
rxn11965 | TRHL + Protein N-pros-phosphohistidine ⇌ Trehalose 6-phosphate + Protein histidine | cytosol | 2.7.1.69 | sha:SH1484 or sha:SH2538 | -
R06212 | Sucrose + Protein N-pros-phosphohistidine ⇌ 6-Phosphosucrose + Protein histidine | cytosol | 2.7.1.69 | sha:SH0741 or sha:SH0671 | -
Beta-Fructofuranosidase | H2O + 6-Phosphosucrose ⇌ D-glucose-6-phosphate + D-Fructose | cytosol | 3.2.1.26 | sha:SH0991 | -
beta-D-Glucose 1-phosphate 1,6-phosphomutase | beta-D-Glucose 1-phosphate ⇌ beta-D-Glucose 6-phosphate | cytosol | 5.4.2.6 | hyh:D3Y59_03925 | -
D-Glucoside glucohydrolase | D-Glucoside + H2O ⇌ ROH + D-Glucose | cytosol | 3.2.1.21 | now:GBF35_11770 or mfol:DXT68_14260 | -